One subsystem of Sco4, a genome-scale metabolic model of Streptomyces coelicolor A3(2): 9 reactions and 7 genes.

reaction | equation | compartment | EC | gene rule | PMID
dihydrothymine hydrolase;dihydrothymine amidohydrolase;dihydrothyminidase | H2O + 5,6-dihydrothymine <-> H+ + (R)-3-ureido-isobutanoate | cytoplasm | 3.5.2.2 | SCO6415 | -
3-amino-isobutyrate synthase;beta-ureidopropionase;3-ureido-isobutyrate amidohydrolase | 2 H+ + H2O + (R)-3-ureido-isobutanoate -> CO2 + Ammonium + (R)-3-amino-2-methylpropanoate | cytoplasm | 3.5.1.6 | SCO6414 or SCO6411 | -
uridine phosphorylase | Phosphate + Uridine <-> alpha-D-Ribose 1-phosphate + Uracil | cytoplasm | 2.4.2.2, 2.4.2.3 | SCO4890 | -
pseudouridine-5'-phosphate glycosidase | Uracil + ribose-5-phosphate <-> H2O + pseudouridine 5'-phosphate | cytoplasm | 4.2.1.70 | SCO1971 | -
dihydropyrimidase;5,6-dihydrouracil dihydropyrimidinase;dihydrouracil hydrolase;dihydrouracil amidohydrolase | H2O + 5,6-dihydrouracil <-> H+ + 3-ureidopropanoate | cytoplasm | 3.5.2.2 | SCO6415 | -
beta-ureidopropionase;beta-alanine synthase | 2 H+ + H2O + 3-ureidopropanoate -> CO2 + Ammonium + beta-Alanine | cytoplasm | 3.5.1.6 | SCO6414 or SCO6411 | -
cytidine kinase | ATP + Cytidine -> H+ + ADP + CMP | cytoplasm | 2.7.1.213 | SCO4909 | -
uridine kinase | ATP + Uridine -> H+ + ADP + UMP | cytoplasm | 2.7.1.48 | SCO4909 | -
APS:ATP adenylyltransferase | ATP + Adenosine 5'-phosphosulfate -> Sulfate + 5',5'''-diadenosine tetraphosphate | cytoplasm | 2.7.7.53 | SCO1530 | -

Genes: SCO6414, SCO6411, SCO6415, SCO4890, SCO1971, SCO4909, SCO1530

Subsystem: Purine and Pyrimidine Metabolism